Aromatic Compound degradation in Acetonema longum DSM 6540
Subsystem of EMBL GEMs Acetonema longum DSM 6540, a genome-scale metabolic model of Acetonema longum DSM 6540. It holds 11 reactions and 4 genes.
The model file names no subsystems; reactions are grouped by the subsystem or pathway that their identifiers have in BiGG, VMH, KEGG or MetaCyc, so a group may be only a fragment of its pathway.

1. Benzylsuccinyl-CoA dehydrogenase
   FADH2 + E-Phenylitaconyl-CoA => FAD + Benzylsuccinyl-CoA  (cytosol)

2. Benzylsuccinate CoA-transferase, EC 2.8.3.15
   Succinyl-CoA + Benzylsuccinate <=> Succinate + Benzylsuccinyl-CoA  (cytosol)

3. Succinyl:benzoate CoA transferase
   4 H+ + Succinyl-CoA + Benzoate <=> Succinate + Benzoyl-CoA  (cytosol)
   Genes: WP_040292684.1

4. Benzoylsuccinyl-CoA thiolase
   CoA + 4 H+ + O-Succinylbenzoyl-CoA <=> Succinyl-CoA + Benzoyl-CoA  (cytosol)

5. Succinyl:4-hydroxybenzoate CoA transferase
   4-Hydroxybenzoate + Succinyl-CoA <=> Succinate + 4 hydroxybenoyl CoA  (cytosol)
   Genes: WP_040292684.1

6. 4-hydroxybenzoylCoA reducatse
   6 H+ + 4 hydroxybenoyl CoA + Ferredoxin (reduced form 4:2) => H2O + Benzoyl-CoA + Ferredoxin (oxidized form 4:2)  (cytosol)
   Genes: WP_004096405.1 and WP_004096407.1 and WP_004573336.1

7. Benzylsuccinate synthase, EC 4.1.99.11
   Fumarate + Toluene <=> Benzylsuccinate  (cytosol)

8. P-cresol transport vis diffusion (extra-organism to periplasm)
   P-Cresol [periplasm] <=> P-Cresol [extracellular space]

9. P-cresol methylhydroxylase (membrane bound, enzyme)
   H2O + P-Cresol + 2 Periplasmic cytochromes c type oxidized => 2 H+ + 4-Hydroxy-benzyl alcohol + 2 Periplasmic cytochromes c type - reduced  (periplasm)

10. Phenylitaconyl-CoA hydratase, EC 4.2.1.-
   H2O + E-Phenylitaconyl-CoA <=> (Hydroxymethylphenyl)succinyl-CoA  (cytosol)

11. 2-[hydroxy(phenyl)methyl]-succinyl-CoA dehydrogenase
   NAD+ + (Hydroxymethylphenyl)succinyl-CoA <=> H+ + NADH + O-Succinylbenzoyl-CoA  (cytosol)

Genes: WP_004096405.1, WP_004096407.1, WP_004573336.1, WP_040292684.1